Model Exported from COBRA Toolbox (ssbio/Treponema_pallidum_Nichols): genome-scale metabolic model of an organism or community that the file does not name
File iTP251_irreversible_model.xml in the GitHub repository ssbio/Treponema_pallidum_Nichols.

The model has 901 reactions, 608 metabolites and 251 genes. Metabolites by compartment: cytosol 505, extracellular space 103.
The model file names no subsystems; reactions are grouped by the subsystem or pathway that their identifiers have in BiGG, VMH, KEGG or MetaCyc, so a group may be only a fragment of its pathway.

Subsystems (reactions, genes):
- Exchange and demand reactions: 207, 0
- Reactions with no subsystem: 79, 108
- Pyrimidine metabolism: 63, 17
- Purine metabolism: 53, 14
- Transport: 46, 26
- Transport, extracellular: 42, 3
- Glycerophospholipid metabolism: 34, 5
- Transport, Inner Membrane: 22, 9
- Glycolysis / Gluconeogenesis: 20, 8
- Nicotinate and nicotinamide metabolism: 18, 8
- Lipopolysaccharide biosynthesis: 18, 1
- Terpenoid backbone biosynthesis: 16, 7
- Pentose phosphate pathway: 15, 9
- Ubiquinone and other terpenoid-quinone biosynthesis: 13, 1
- Porphyrin and chlorophyll metabolism: 12, 0
- Peptidoglycan biosynthesis: 10, 3
- Alanine, aspartate and glutamate metabolism: 10, 5
- Lipopolysaccharide Biosynthesis / Recycling: 10, 0
- Cysteine and methionine metabolism: 9, 4
- One carbon pool by folate: 9, 3
- Transport, Mitochondrial: 9, 0
- Inorganic Ion Transport and Metabolism: 8, 8
- Arginine and proline metabolism: 8, 4
- Amino sugar and nucleotide sugar metabolism: 8, 4
- Murein Recycling: 8, 3
- Pantothenate and CoA biosynthesis: 7, 4
- Streptomycin biosynthesis: 6, 1
- Fatty acid biosynthesis: 6, 2
- Galactose metabolism: 5, 3
- Fructose and mannose metabolism: 5, 4
- Carbon fixation in photosynthetic organisms: 4, 2
- Methane metabolism: 4, 1
- Pyruvate metabolism: 4, 2
- Transport, Nuclear: 4, 0
- Amino Acid Metabolism: 4, 1
- Murein Biosynthesis: 4, 2
- D-Glutamine and D-glutamate metabolism: 4, 3
- Glyoxylate and dicarboxylate metabolism: 4, 2
- Transport, Vacuolar: 4, 0
- Taurine and hypotaurine metabolism: 3, 2
- Riboflavin metabolism: 3, 1
- Alternate Carbon Metabolism: 3, 0
- Cell Envelope Biosynthesis: 3, 1
- Biotin metabolism: 3, 1
- Lysine degradation: 3, 1
- Lysine biosynthesis: 3, 1
- Glutathione metabolism: 3, 1
- D-Alanine metabolism: 3, 2
- Starch and sucrose metabolism: 3, 1
- Transport, periplasmatic: 3, 0
- Propanoate metabolism: 2, 1
- Nitrogen metabolism: 2, 0
- Glycine, serine and threonine metabolism: 2, 1
- Folate biosynthesis: 2, 2
- Vitamin B6 metabolism: 2, 1
- Thiamine metabolism: 2, 2
- long-chain fatty acid activation: 2, 1
- Nucleotide Metabolism: 2, 1
- Phenylalanine metabolism: 2, 1
- methylerythritol phosphate pathway I: 2, 1
- Transport, Peroxisomal: 2, 0
- iron reduction and absorption: 2, 0
- Lipid A-core biosynthesis (E. coli K-12): 2, 0
- Cofactor and Prosthetic Group Biosynthesis: 2, 0
- Fatty Acid Metabolism: 2, 0
- ATP biosynthesis: 1, 0
- superpathway of methylglyoxal degradation: 1, 1
- sedoheptulose bisphosphate bypass: 1, 1
- pentose phosphate pathway (oxidative branch) I: 1, 1
- Selenoamino acid metabolism: 1, 1
- Teichoic acid biosynthesis: 1, 1
- rubber biosynthesis: 1, 1
- heterolactic fermentation: 1, 1
- Butanoate metabolism: 1, 1
- Valine, leucine and isoleucine biosynthesis: 1, 0
- Tryptophan metabolism: 1, 0
- ophiobolin F biosynthesis: 1, 1
- Sulfur metabolism: 1, 1
- 9-decynoate biosynthesis: 1, 1
- Fatty acid activation: 1, 1
- Nucleotide Salvage Pathway: 1, 1
- L-lysine degradation VII: 1, 0
- Transport, Outer Membrane Porin: 1, 0
- superpathway of (Kdo)2-lipid A biosynthesis: 1, 0
- Membrane Lipid Metabolism: 1, 0
- Cysteine Metabolism: 1, 0
- superpathway of chorismate metabolism: 1, 0
- trehalose biosynthesis I: 1, 0
- (aminomethyl)phosphonate degradation: 1, 0
- Citric Acid Cycle: 1, 0
- Citrate cycle (TCA cycle): 1, 0

Biomass reaction GramNegativeBiomass auto biomass: 48.69 ATP + 0.001732 UDP-N-acetylglucosamine + 0.00133176 CoA + 0.00133176 dCTP + 0.629359 Glycine + 0.387848 L-Aspartate + 0.466693 L-Glutamate + 0.00133176 10-Formyltetrahydrofolate + 0.00133176 Acetyl-CoA + 0.00133176 CTP + 0.00133176 dATP + 0.00133176 NAD + 0.00133176 NADH + 0.342432 L-Phenylalanine + 0.427934 L-Alanine + 0.00133176 NH3 + 0.00133176 5-10-Methylenetetrahydrofolate + 0.678464 L-Serine + 0.00133176 Tetrahydrofolate + 0.00133176 NADP + 0.00133176 NADPH + 0.551036 L-Asparagine + 0.203156 L-Proline + 0.00133176 GTP + 0.00133176 5-10-Methenyltetrahydrofolate + 0.230767 L-Tyrosine + 0.115813 L-Methionine + 0.16839 L-Glutamine + 0.343701 L-Threonine + 0.00133176 UTP + 0.00280616 S-Adenosyl-L-methionine + 0.0572912 L-Cysteine + 0.00133176 Spermidine + 0.753533 L-Leucine + 0.70926 L-Lysine + 0.00133176 dGTP + 0.00133176 Pyridoxal phosphate + 0.00133176 Ubiquinone-8 + 0.0771214 L-Histidine + 0.00133176 FAD + 0.001732 Peptidoglycan polymer (n-1 subunits) + 0.00169602 Bactoprenyl diphosphate + 0.001732 Peptidoglycan polymer (n subunits) + 0.752648 L-Isoleucine + 0.021853 L-Tryptophan + 0.00169602 core oligosaccharide lipid A + 0.00169602 Stearoylcardiolipin (B. subtilis) + 0.173884 L-Arginine + 0.417087 L-Valine + 0.00169602 phosphatidylethanolamine dioctadecanoyl + 0.00169602 Phosphatidylglycerol dioctadecanoyl => 48.69 H+ + 48.69 ADP + 48.69 Phosphate + Biomass